One subsystem of BiGGr 300269_12, a genome-scale metabolic model of Shigella sonnei Ss046 (genome 300269.12): 29 reactions and 10 genes.
The model file names no subsystems; reactions are grouped by the subsystem or pathway that their identifiers have in BiGG, VMH, KEGG or MetaCyc, so a group may be only a fragment of its pathway.

1. 3-cis-2-trans-enoyl-CoA isomerase, EC 5.3.3.8
   oleoyl-CoA(4-) ⇌ trans-2-octadecenoyl-CoA(4-)  (cytosol)
   Genes: JJOIKOHH_04378

2. 3-hydroxyacyl-CoA dehydratase (3-hydroxyoctadecanoyl-CoA), EC 4.2.1.134, 4.2.1.17
   (3S)-3-hydroxyoctadecanoyl-CoA(4-) ⇌ H2O + trans-2-octadecenoyl-CoA(4-)  (cytosol)
   Genes: JJOIKOHH_02616 or JJOIKOHH_04378
   Rhea 78603

3. 3-cis-2-trans-enoyl-CoA isomerase, EC 5.3.3.8
   (9Z)-myristoleoyl-CoA(4-) ⇌ trans-tetradec-2-enoyl-CoA(4-)  (cytosol)
   Genes: JJOIKOHH_04378

4. 3-hydroxyacyl-CoA dehydratase (3-hydroxytetradecanoyl-CoA), EC 4.2.1.17, 4.2.1.74
   (S)-3-hydroxytetradecanoyl-CoA(4-) ⇌ H2O + trans-tetradec-2-enoyl-CoA(4-)  (cytosol)
   Genes: JJOIKOHH_02616 or JJOIKOHH_04378
   Rhea 31171

5. 3-cis-2-trans-enoyl-CoA isomerase, EC 5.3.3.8
   palmitoleoyl-CoA(4-) ⇌ (E)-hexadec-2-enoyl-CoA(4-)  (cytosol)
   Genes: JJOIKOHH_04378
   Rhea 28771

6. 3-hydroxyacyl-CoA dehydratase (3-hydroxyhexadecanoyl-CoA), EC 4.2.1.17, 4.2.1.74
   (S)-3-hydroxypalmitoyl-CoA(4-) ⇌ H2O + (E)-hexadec-2-enoyl-CoA(4-)  (cytosol)
   Genes: JJOIKOHH_02616 or JJOIKOHH_04378
   Rhea 31163

7. 3-hydroxyacyl-CoA dehydratase (3-hydroxydecanoyl-CoA), EC 4.2.1.17, 4.2.1.74
   (S)-3-hydroxydecanoyl-CoA(4-) ⇌ trans-dec-2-enoyl-CoA(4-) + H2O  (cytosol)
   Genes: JJOIKOHH_02616 or JJOIKOHH_04378
   Rhea 31191

8. acetyl-CoA carboxylase, EC 6.4.1.2
   acetyl-CoA(4-) + ATP(4-) + hydrogencarbonate → ADP(3-) + hydron + malonyl-CoA(5-) + phosphate  (cytosol)
   Genes: JJOIKOHH_02592 and JJOIKOHH_03692 and JJOIKOHH_03693 and JJOIKOHH_00209
   Rhea 11308

9. 3-hydroxyacyl-CoA dehydrogenase (3-oxotetradecanoyl-CoA), EC 1.1.1.211, 1.1.1.35
   3-oxotetradecanoyl-CoA(4-) + hydron + NADH(2-) ⇌ (S)-3-hydroxytetradecanoyl-CoA(4-) + NAD(1-)  (cytosol)
   Genes: JJOIKOHH_04378 or JJOIKOHH_02616
   Rhea 31167

10. 3-hydroxyacyl-CoA dehydrogenase (3-oxodecanoyl-CoA), EC 1.1.1.211, 1.1.1.35
   3-oxodecanoyl-CoA(4-) + hydron + NADH(2-) ⇌ (S)-3-hydroxydecanoyl-CoA(4-) + NAD(1-)  (cytosol)
   Genes: JJOIKOHH_04378 or JJOIKOHH_02616
   Rhea 31187

11. 3-hydroxyacyl-CoA dehydrogenase (3-oxododecanoyl-CoA), EC 1.1.1.211, 1.1.1.35
   3-oxolauroyl-CoA(4-) + hydron + NADH(2-) ⇌ (S)-3-hydroxylauroyl-CoA(4-) + NAD(1-)  (cytosol)
   Genes: JJOIKOHH_04378 or JJOIKOHH_02616
   Rhea 31179

12. 3-hydroxyacyl-CoA dehydratase (3-hydroxydodecanoyl-CoA), EC 4.2.1.17, 4.2.1.74
   (S)-3-hydroxylauroyl-CoA(4-) ⇌ trans-dodec-2-enoyl-CoA(4-) + H2O  (cytosol)
   Genes: JJOIKOHH_02616 or JJOIKOHH_04378
   Rhea 31075

13. 3-hydroxyacyl-CoA dehydrogenase (3-oxohexadecanoyl-CoA), EC 1.1.1.211, 1.1.1.35
   3-oxopalmitoyl-CoA(4-) + hydron + NADH(2-) ⇌ (S)-3-hydroxypalmitoyl-CoA(4-) + NAD(1-)  (cytosol)
   Genes: JJOIKOHH_02616 or JJOIKOHH_04378
   Rhea 31159

14. 3-hydroxyacyl-CoA dehydrogenase (acetoacetyl-CoA), EC 1.1.1.35
   acetoacetyl-CoA(4-) + hydron + NADH(2-) ⇌ (S)-3-hydroxybutanoyl-CoA(4-) + NAD(1-)  (cytosol)
   Genes: JJOIKOHH_04378 or JJOIKOHH_02616
   Rhea 30799

15. 3-hydroxyacyl-CoA dehydratase (3-hydroxybutanoyl-CoA), EC 4.2.1.150, 4.2.1.17, 4.2.1.55
   (S)-3-hydroxybutanoyl-CoA(4-) ⇌ crotonoyl-CoA(4-) + H2O  (cytosol)
   Genes: JJOIKOHH_02616 or JJOIKOHH_04378
   Rhea 26558

16. 3-hydroxyacyl-CoA dehydrogenase (3-oxohexanoyl-CoA), EC 1.1.1.211, 1.1.1.35
   3-oxohexanoyl-CoA(4-) + hydron + NADH(2-) ⇌ (S)-3-hydroxyhexanoyl-CoA(4-) + NAD(1-)  (cytosol)
   Genes: JJOIKOHH_04378 or JJOIKOHH_02616
   Rhea 31143

17. 3-hydroxyacyl-CoA dehydratase (3-hydroxyhexanoyl-CoA), EC 4.2.1.17, 4.2.1.74
   (S)-3-hydroxyhexanoyl-CoA(4-) ⇌ H2O + trans-hex-2-enoyl-CoA(4-)  (cytosol)
   Genes: JJOIKOHH_02616 or JJOIKOHH_04378
   Rhea 30547

18. 3-hydroxyacyl-CoA dehydrogenase (3-oxooctanoyl-CoA), EC 1.1.1.211, 1.1.1.35
   3-oxooctanoyl-CoA(4-) + hydron + NADH(2-) ⇌ (S)-3-hydroxyoctanoyl-CoA(4-) + NAD(1-)  (cytosol)
   Genes: JJOIKOHH_04378 or JJOIKOHH_02616
   Rhea 31195

19. 3-hydroxyacyl-CoA dehydratase (3-hydroxyoctanoyl-CoA), EC 4.2.1.17, 4.2.1.74
   (S)-3-hydroxyoctanoyl-CoA(4-) ⇌ H2O + trans-oct-2-enoyl-CoA(4-)  (cytosol)
   Genes: JJOIKOHH_02616 or JJOIKOHH_04378
   Rhea 31199

20. 3-hydroxyacyl-CoA dehydrogenase (3-oxooctadecanoyl-CoA), peroxisomal, EC 1.1.1.35
   3-oxooctadecanoyl-CoA(4-) + hydron + NADH(2-) ⇌ (3S)-3-hydroxyoctadecanoyl-CoA(4-) + NAD(1-)  (cytosol)
   Genes: JJOIKOHH_04378 or JJOIKOHH_02616
   Rhea 78739

21. acetyl-CoA C-acyltransferase (tetradecanoyl-CoA) (r)
   acetyl-CoA(4-) + myristoyl-CoA(4-) ⇌ 3-oxopalmitoyl-CoA(4-) + coenzyme A(4-)  (cytosol)
   Genes: JJOIKOHH_02617 or JJOIKOHH_04377
   Rhea 18161

22. acetyl-CoA C-acyltransferase (butanoyl-CoA) (r), EC 2.3.1.16, 2.3.1.9
   acetyl-CoA(4-) + butyryl-CoA(4-) ⇌ 3-oxohexanoyl-CoA(4-) + coenzyme A(4-)  (cytosol)
   Genes: JJOIKOHH_02617 or JJOIKOHH_04377
   Rhea 31111

23. acetyl-CoA C-acyltransferase (hexanoyl-CoA) (r), EC 2.3.1.9
   acetyl-CoA(4-) + hexanoyl-CoA(4-) ⇌ 3-oxooctanoyl-CoA(4-) + coenzyme A(4-)  (cytosol)
   Genes: JJOIKOHH_02617 or JJOIKOHH_04377
   Rhea 31203

24. acetyl-CoA C-acyltransferase (octanoyl-CoA) (r), EC 2.3.1.16, 2.3.1.9
   acetyl-CoA(4-) + octanoyl-CoA(4-) ⇌ 3-oxodecanoyl-CoA(4-) + coenzyme A(4-)  (cytosol)
   Genes: JJOIKOHH_02617 or JJOIKOHH_04377
   Rhea 31087

25. acetyl-CoA C-acyltransferase (decanoyl-CoA) (r), EC 2.3.1.9
   acetyl-CoA(4-) + decanoyl-CoA(4-) ⇌ 3-oxolauroyl-CoA(4-) + coenzyme A(4-)  (cytosol)
   Genes: JJOIKOHH_04377 or JJOIKOHH_02617
   Rhea 31183

26. acetyl-CoA C-acyltransferase (dodecanoyl-CoA) (r)
   acetyl-CoA(4-) + lauroyl-CoA(4-) ⇌ 3-oxotetradecanoyl-CoA(4-) + coenzyme A(4-)  (cytosol)
   Genes: JJOIKOHH_02617 or JJOIKOHH_04377
   Rhea 31091

27. acetyl-CoA C-acetyltransferase, EC 2.3.1.9
   2 acetyl-CoA(4-) ⇌ acetoacetyl-CoA(4-) + coenzyme A(4-)  (cytosol)
   Genes: JJOIKOHH_02492 or JJOIKOHH_02617 or JJOIKOHH_04377
   Rhea 21036

28. acetyl-CoA acyltransferase (hexadecanoyl-CoA), (r)
   3-oxooctadecanoyl-CoA(4-) + coenzyme A(4-) ⇌ acetyl-CoA(4-) + palmitoyl-CoA(4-)  (cytosol)
   Genes: JJOIKOHH_02617 or JJOIKOHH_04377
   Rhea 35279

29. acetyl-CoA:oxalate CoA-transferase
   acetyl-CoA(4-) + oxalate(2-) ⇌ acetate + oxalyl-CoA(5-)  (cytosol)
   Genes: JJOIKOHH_02696
   Rhea 37883

Genes: JJOIKOHH_02616, JJOIKOHH_04378, JJOIKOHH_02592, JJOIKOHH_03692, JJOIKOHH_03693, JJOIKOHH_00209, JJOIKOHH_02617, JJOIKOHH_04377, JJOIKOHH_02492, JJOIKOHH_02696

Subsystem: Membrane Lipid Metabolism